Cardiolipin Biosynthesis CL(a-13:0/a-13:0/i-14:0/19:0) (SMP0350229)

Organism: Homo sapiens
Category: Metabolite Pathway / Metabolic

Description:
Cardiolipin (CL) is an important component of the inner mitochondrial membrane where it constitutes about 20% of the total lipid composition. It is essential for the optimal function of numerous enzymes that are involved in mitochondrial energy metabolism (Wikipedia). Cardiolipin biosynthesis occurs mainly in the mitochondria, but there also exists an alternative synthesis route for CDP-diacylglycerol that takes place in the endoplasmic reticulum. This second route may supplement this pathway. All membrane-localized enzymes are coloured dark green in the image. First, dihydroxyacetone phosphate (or glycerone phosphate) from glycolysis is used by the cytosolic enzyme glycerol-3-phosphate dehydrogenase [NAD(+)] to synthesize sn-glycerol 3-phosphate. Second, the mitochondrial outer membrane enzyme glycerol-3-phosphate acyltransferase esterifies an acyl-group to the sn-1 position of sn-glycerol 3-phosphate to form 1-acyl-sn-glycerol 3-phosphate (lysophosphatidic acid or LPA). Third, the enzyme 1-acyl-sn-glycerol-3-phosphate acyltransferase converts LPA into phosphatidic acid (PA or 1,2-diacyl-sn-glycerol 3-phosphate) by esterifying an acyl-group to the sn-2 position of the glycerol backbone. PA is then transferred to the inner mitochondrial membrane to continue cardiolipin synthesis. Fourth, magnesium-dependent phosphatidate cytidylyltransferase catalyzes the conversion of PA into CDP-diacylglycerol. Fifth, CDP-diacylglycerol--glycerol-3-phosphate 3-phosphatidyltransferase synthesizes phosphatidylglycerophosphate (PGP). Sixth, phosphatidylglycerophosphatase and protein-tyrosine phosphatase dephosphorylates PGP to form phosphatidylglycerol (PG). Last, cardiolipin synthase catalyzes the synthesis of cardiolipin by transferring a phosphatidyl group from a second CDP-diacylglycerol to PG. It requires a divalent metal cation cofactor.

Reactions among these elements:
1. Dihydroxyacetone phosphate + NADH => Glycerol 3-phosphate + NAD; catalyst: Glycerol-3-phosphate dehydrogenase [NAD(+)], cytoplasmic (GPD1)
2. Anteisotridecanoyl-CoA + Glycerol 3-phosphate => Coenzyme A + LysoPA(a-13:0/0:0); catalyst: Glycerol-3-phosphate acyltransferase (GPAM)
3. LysoPA(a-13:0/0:0) + Anteisotridecanoyl-CoA => PA(a-13:0/a-13:0) + Coenzyme A; catalyst: 1-Acyl-sn-glycerol-3-phosphate acyltransferase epsilon (AGPAT5)
4. Cytidine triphosphate + PA(a-13:0/a-13:0) => Pyrophosphate + CDP-DG(a-13:0/a-13:0); catalyst: Phosphatidate cytidylyltransferase 2 (CDS2)
5. CDP-DG(a-13:0/a-13:0) + Glycerol 3-phosphate => PGP(a-13:0/a-13:0) + Cytidine monophosphate; catalyst: CDP-diacylglycerol--glycerol-3-phosphate 3-phosphatidyltransferase, mitochondrial (PGS1)

Proteins:
Glycerol-3-phosphate dehydrogenase [NAD(+)], cytoplasmic (GPD1, P21695); 1-Acyl-sn-glycerol-3-phosphate acyltransferase epsilon (AGPAT5, Q9NUQ2); Phosphatidate cytidylyltransferase 2 (CDS2, O95674); CDP-diacylglycerol--glycerol-3-phosphate 3-phosphatidyltransferase, mitochondrial (PGS1, Q32NB8); Phosphatidylglycerophosphatase and protein-tyrosine phosphatase 1 (PTPMT1, Q8WUK0); Cardiolipin synthase (CRLS1, Q9UJA2); Glycerol-3-phosphate acyltransferase

Genes in the diagram:
GPAM

Metabolites:
Anteisotridecanoyl-CoA; CDP-DG(a-13:0/a-13:0); Coenzyme A; Cytidine monophosphate; Cytidine triphosphate; Dihydroxyacetone phosphate; Glycerol 3-phosphate; Hydrogen Ion; LysoPA(a-13:0/0:0); NAD; NADH; PA(a-13:0/a-13:0); PG(16:0/16:0); PGP(a-13:0/a-13:0); Phosphate; Pyrophosphate; Water

References:
PMID 16678169, PMID 21173190, PMID 22409430, PMID 16460752, PMID 24549054, PMID 7772607, PMID 14702039, PMID 17974005